Pyrimidine catabolism in Helicobacter pylori HUP B14
Subsystem of AGORA2 Helicobacter pylori HUP B14, a genome-scale metabolic model of Helicobacter pylori HUP B14, version 2.01. It holds 7 reactions and 6 genes.
Reactions are grouped by the subsystem they have in other AGORA2 strains.

- 2-Deoxy-5-hydroxymethylcytidine-5-diphosphate + ATP ⇌ 2-Deoxy-5-hydroxymethylcytidine-5-triphosphate + ADP in the cytoplasm. ATP:2-deoxy-5-hydroxymethylcytidine-5-diphosphate phosphotransferase, encoded by WP_000813742.1.
- Cytidine + H2O + H+ → Ammonium + Uridine in the cytoplasm. Cytidine Deaminase (EC 3.5.4.5), encoded by HPB14_RS03790.
- Deoxycytidine + H2O + H+ → Deoxyuridine + Ammonium in the cytoplasm. Deoxycytidine Deaminase (EC 3.5.4.5), encoded by HPB14_RS03790.
- dUTP + H2O → dUMP + H+ + Diphosphate in the cytoplasm. DUTP Diphosphatase (EC 3.6.1.-, 3.6.1.23, 3.6.1.9), encoded by WP_000694136.1 or HPB14_RS02370.
- dUMP + H2O → Deoxyuridine + phosphate in the cytoplasm. 5-Nucleotidase (dUMP) (EC 3.1.3.5, 3.1.3.89), encoded by HPB14_RS04520.
- 5,6-dihydrouracil + NAD+ → H+ + NADH + uracil in the cytoplasm. 5, 6-Dihydrouracil:NAD+ Oxidoreductase (EC 1.3.1.1), encoded by WP_000643492.1.
- H+ + NADH + Thymine → 5,6-dihydrothymine + NAD+ in the cytoplasm. 5, 6-Dihydrothymine:NAD+ Oxidoreductase (EC 1.3.1.1), encoded by WP_000643492.1.